Transport [m, mm] in Saccharomyces cerevisiae S288C
Subsystem of Model Exported from COBRA Toolbox (hongzhonglu/yeast_GEM_multi_omics_analysis), a genome-scale metabolic model of Saccharomyces cerevisiae S288C. It holds 5 reactions and 3 genes.

- H+ (s_0799) <=> H+ (s_3094) in the cytoplasm. H+ transport, mitochondrion-mitochondrial membrane, no gene assigned.
- glycerol 3-phosphate (s_0770) <=> glycerol 3-phosphate (s_3218) in the cytoplasm. glycerol 3-phosphate transport, mitochondrion-mitochondrial membrane, no gene assigned.
- CTP (s_0541) <=> CTP (s_3093) in the cytoplasm. CTP transport, mitochondrion-mitochondrial membrane, encoded by RIM2.
- phosphate (s_1326) <=> phosphate (s_3228) in the cytoplasm. phosphate transport, mitochondrion-mitochondrial membrane, encoded by PIC2 or MIR1.
- diphosphate (s_0636) <=> diphosphate (s_3095) in the cytoplasm. diphosphate transport, mitochondrion-mitochondrial membrane, no gene assigned.